One subsystem of unknown_taxon_SEED_model (freiburgermsu/CommScores), a genome-scale metabolic model of an organism or community that the file does not name: 212 reactions and 610 genes (part 2 of 2).
The model file names no subsystems; reactions are grouped by the subsystem or pathway that their identifiers have in BiGG, VMH, KEGG or MetaCyc, so a group may be only a fragment of its pathway.

100. L-methionine S-oxide transport via ABC system
   H2O [cytosol] + ATP [cytosol] + L-Methionine S-oxide [extracellular] => ADP [cytosol] + Phosphate [cytosol] + H+ [cytosol] + L-Methionine S-oxide [cytosol]
   Genes: (LA_S10_assembly.RAST.CDS.1009 or LA_S10_assembly.RAST.CDS.1009_mRNA or LA_S10_assembly.RAST.CDS.1850 or LA_S10_assembly.RAST.CDS.1850_mRNA or LA_S10_assembly.RAST.CDS.266 or LA_S10_assembly.RAST.CDS.266_mRNA) and (LA_S10_assembly.RAST.CDS.1011 or LA_S10_assembly.RAST.CDS.1011_mRNA or LA_S10_assembly.RAST.CDS.1851 or LA_S10_assembly.RAST.CDS.1851_mRNA or LA_S10_assembly.RAST.CDS.265 or LA_S10_assembly.RAST.CDS.265_mRNA)

101. D-malate transport in via proton symport
   H+ [extracellular] + D-Malate [extracellular] <=> H+ [cytosol] + D-Malate [cytosol]
   Genes: LA_S10_assembly.RAST.CDS.3641 or LA_S10_assembly.RAST.CDS.3641_mRNA

102. D glucose transport via PEP Pyr PTS
   D-Glucose [extracellular] + Phosphoenolpyruvate [cytosol] => Pyruvate [cytosol] + D-glucose-6-phosphate [cytosol]
   Genes: (LA_S10_assembly.RAST.CDS.2466 or LA_S10_assembly.RAST.CDS.2466_mRNA) and (LA_S10_assembly.RAST.CDS.2389 or LA_S10_assembly.RAST.CDS.2389_mRNA or LA_S10_assembly.RAST.CDS.4046 or LA_S10_assembly.RAST.CDS.4046_mRNA) and (LA_S10_assembly.RAST.CDS.208 or LA_S10_assembly.RAST.CDS.2538) and (LA_S10_assembly.RAST.CDS.425 or LA_S10_assembly.RAST.CDS.999) and (LA_S10_assembly.RAST.CDS.2464 or LA_S10_assembly.RAST.CDS.2464_mRNA) and (LA_S10_assembly.RAST.CDS.2465 or LA_S10_assembly.RAST.CDS.2465_mRNA) and (LA_S10_assembly.RAST.CDS.208 or LA_S10_assembly.RAST.CDS.2538) and LA_S10_assembly.RAST.CDS.2466 and (LA_S10_assembly.RAST.CDS.425 or LA_S10_assembly.RAST.CDS.999)

103. Glucose-6-phosphate transport via phosphate antiport
   2 Phosphate [cytosol] + D-glucose-6-phosphate [extracellular] <=> 2 Phosphate [extracellular] + D-glucose-6-phosphate [cytosol]
   Genes: LA_S10_assembly.RAST.CDS.3393 or LA_S10_assembly.RAST.CDS.3393_mRNA

104. D-Glucose 6-phosphate transport via proton symport
   H+ [cytosol] + D-glucose-6-phosphate [cytosol] => H+ [extracellular] + D-glucose-6-phosphate [extracellular]
   Genes: LA_S10_assembly.RAST.CDS.3393 or LA_S10_assembly.RAST.CDS.3393_mRNA

105. nitrate transport in via proton symport
   H+ [extracellular] + Nitrate [extracellular] => H+ [cytosol] + Nitrate [cytosol]
   Genes: LA_S10_assembly.RAST.CDS.1619 or LA_S10_assembly.RAST.CDS.1619_mRNA

106. Nitrate reductase (Menaquinol-8) (periplasm)
   H+ [extracellular] + Nitrate [cytosol] + Menaquinol 8 [cytosol] => H2O [cytosol] + Nitrite [cytosol] + Menaquinone 8 [cytosol]
   Genes: (LA_S10_assembly.RAST.CDS.1621 or LA_S10_assembly.RAST.CDS.1621_mRNA) and (LA_S10_assembly.RAST.CDS.1620 or LA_S10_assembly.RAST.CDS.1620_mRNA) and (LA_S10_assembly.RAST.CDS.1615 or LA_S10_assembly.RAST.CDS.1615_mRNA) and (LA_S10_assembly.RAST.CDS.1623 or LA_S10_assembly.RAST.CDS.1623_mRNA) and (LA_S10_assembly.RAST.CDS.1622 or LA_S10_assembly.RAST.CDS.1622_mRNA)

107. Nitrate reductase (Ubiquinol-8) (periplasm), EC 1.7.99.4
   H+ [extracellular] + Nitrate [cytosol] + Ubiquinol-8 [cytosol] => H2O [cytosol] + Nitrite [cytosol] + Ubiquinone-8 [cytosol]
   Genes: (LA_S10_assembly.RAST.CDS.1621 or LA_S10_assembly.RAST.CDS.1621_mRNA) and (LA_S10_assembly.RAST.CDS.1620 or LA_S10_assembly.RAST.CDS.1620_mRNA) and (LA_S10_assembly.RAST.CDS.1615 or LA_S10_assembly.RAST.CDS.1615_mRNA) and (LA_S10_assembly.RAST.CDS.1623 or LA_S10_assembly.RAST.CDS.1623_mRNA) and (LA_S10_assembly.RAST.CDS.1622 or LA_S10_assembly.RAST.CDS.1622_mRNA)

108. phosphate transport inout via three Na plus symporter, EC 2.A.58.-.-
   Phosphate [extracellular] + 3 Na+ [extracellular] => Phosphate [cytosol] + 3 Na+ [cytosol]
   Genes: LA_S10_assembly.RAST.CDS.3667 or LA_S10_assembly.RAST.CDS.3667_mRNA

109. ATP phosphohydrolase polar amino acid importing, EC 3.6.3.21, 3.A.1.3.-
   H2O [cytosol] + ATP [cytosol] + L-Arginine [extracellular] => ADP [cytosol] + Phosphate [cytosol] + L-Arginine [cytosol] + H+ [cytosol]
   Genes: (LA_S10_assembly.RAST.CDS.670 or LA_S10_assembly.RAST.CDS.670_mRNA) and (LA_S10_assembly.RAST.CDS.669 or LA_S10_assembly.RAST.CDS.669_mRNA) and (LA_S10_assembly.RAST.CDS.668 or LA_S10_assembly.RAST.CDS.668_mRNA) and (LA_S10_assembly.RAST.CDS.667 or LA_S10_assembly.RAST.CDS.667_mRNA) and (LA_S10_assembly.RAST.CDS.666 or LA_S10_assembly.RAST.CDS.666_mRNA)

110. monosaccharide transporting ATPase, EC 3.6.3.17
   H2O [cytosol] + ATP [cytosol] + D-Ribose [extracellular] => ADP [cytosol] + Phosphate [cytosol] + H+ [cytosol] + D-Ribose [cytosol]
   Genes: (LA_S10_assembly.RAST.CDS.3458 or LA_S10_assembly.RAST.CDS.3458_mRNA) and (LA_S10_assembly.RAST.CDS.3459 or LA_S10_assembly.RAST.CDS.3459_mRNA) and (LA_S10_assembly.RAST.CDS.3461 or LA_S10_assembly.RAST.CDS.3461_mRNA) and (LA_S10_assembly.RAST.CDS.3460 or LA_S10_assembly.RAST.CDS.3460_mRNA)

111. Hypoxanthine ion-coupled transport
   H+ [extracellular] + HYXN [extracellular] <=> H+ [cytosol] + HYXN [cytosol]
   Genes: LA_S10_assembly.RAST.CDS.3713 or LA_S10_assembly.RAST.CDS.3713_mRNA

112. sulfoacetate transport via ABC system
   H2O [cytosol] + ATP [cytosol] + Sulfoacetate [extracellular] => ADP [cytosol] + Phosphate [cytosol] + H+ [cytosol] + Sulfoacetate [cytosol]
   Genes: (LA_S10_assembly.RAST.CDS.597 or LA_S10_assembly.RAST.CDS.597_mRNA) and (LA_S10_assembly.RAST.CDS.598 or LA_S10_assembly.RAST.CDS.598_mRNA) and (LA_S10_assembly.RAST.CDS.595 or LA_S10_assembly.RAST.CDS.595_mRNA)

113. magnesium transport in/out via permease (no H+), EC 1.A.35.-.-
   Mg [cytosol] <=> Mg [extracellular]
   Genes: LA_S10_assembly.RAST.CDS.3925 or LA_S10_assembly.RAST.CDS.3925_mRNA

114. TYRt6, EC 2.A.3.1.-
   H+ [extracellular] + L-Tyrosine [extracellular] <=> H+ [cytosol] + L-Tyrosine [cytosol]
   Genes: (LA_S10_assembly.RAST.CDS.1928 or LA_S10_assembly.RAST.CDS.1928_mRNA) or (LA_S10_assembly.RAST.CDS.1443 or LA_S10_assembly.RAST.CDS.1443_mRNA)

115. ABC type manganese permease complex, EC 3.6.3.35, 3.A.1.15.-, 7.2.2.c
   H2O [cytosol] + ATP [cytosol] + Mn2+ [extracellular] => ADP [cytosol] + Phosphate [cytosol] + Mn2+ [cytosol] + H+ [cytosol]
   Genes: (LA_S10_assembly.RAST.CDS.919 or LA_S10_assembly.RAST.CDS.919_mRNA) and (LA_S10_assembly.RAST.CDS.920 or LA_S10_assembly.RAST.CDS.920_mRNA) and (LA_S10_assembly.RAST.CDS.922 or LA_S10_assembly.RAST.CDS.922_mRNA) and (LA_S10_assembly.RAST.CDS.921 or LA_S10_assembly.RAST.CDS.921_mRNA)

116. Vitamin ABC transport
   H2O [cytosol] + ATP [cytosol] + Vitamin B12 [extracellular] => ADP [cytosol] + Phosphate [cytosol] + H+ [cytosol] + Vitamin B12 [cytosol]
   Genes: LA_S10_assembly.RAST.CDS.307 and LA_S10_assembly.RAST.CDS.309 and LA_S10_assembly.RAST.CDS.1888

117. methanesulfonate transport via ABC system
   H2O [cytosol] + ATP [cytosol] + methanesulfonate [extracellular] => ADP [cytosol] + Phosphate [cytosol] + H+ [cytosol] + methanesulfonate [cytosol]
   Genes: (LA_S10_assembly.RAST.CDS.597 or LA_S10_assembly.RAST.CDS.597_mRNA) and (LA_S10_assembly.RAST.CDS.598 or LA_S10_assembly.RAST.CDS.598_mRNA) and (LA_S10_assembly.RAST.CDS.595 or LA_S10_assembly.RAST.CDS.595_mRNA)

118. Uracil permease, EC 2.A.40.-.-
   H+ [extracellular] + Uracil [extracellular] <=> H+ [cytosol] + Uracil [cytosol]
   Genes: LA_S10_assembly.RAST.CDS.2507 or (LA_S10_assembly.RAST.CDS.516 or LA_S10_assembly.RAST.CDS.516_mRNA) or LA_S10_assembly.RAST.CDS.2507

119. ATP phosphohydrolase polar amino acid importing, EC 3.6.3.21, 7.4.2.1
   H2O [cytosol] + ATP [cytosol] + L-Glutamine [extracellular] => ADP [cytosol] + Phosphate [cytosol] + L-Glutamine [cytosol] + H+ [cytosol]
   Genes: (LA_S10_assembly.RAST.CDS.729 or LA_S10_assembly.RAST.CDS.729_mRNA) and (LA_S10_assembly.RAST.CDS.727 or LA_S10_assembly.RAST.CDS.727_mRNA) and (LA_S10_assembly.RAST.CDS.728 or LA_S10_assembly.RAST.CDS.728_mRNA)

120. Octadecanoate transport via proton symport
   H+ [extracellular] + ocdca [extracellular] <=> H+ [cytosol] + ocdca [cytosol]
   Genes: LA_S10_assembly.RAST.CDS.2428 or LA_S10_assembly.RAST.CDS.2428_mRNA or LA_S10_assembly.RAST.CDS.530 or LA_S10_assembly.RAST.CDS.530_mRNA

121. Potassium uptake, EC 1.A.1.-.-
   K+ [cytosol] => K+ [extracellular]
   Genes: LA_S10_assembly.RAST.CDS.730

122. thymine transport in/out via proton symport
   H+ [extracellular] + Thymine [extracellular] <=> H+ [cytosol] + Thymine [cytosol]
   Genes: LA_S10_assembly.RAST.CDS.516 or LA_S10_assembly.RAST.CDS.516_mRNA

123. L-rhamnose transport via proton symport
   H+ [extracellular] + L-Rhamnose [extracellular] <=> H+ [cytosol] + L-Rhamnose [cytosol]
   Genes: LA_S10_assembly.RAST.CDS.3836 or LA_S10_assembly.RAST.CDS.3836_mRNA

124. thiamine transport via ABC system, EC 7.6.2.p
   H2O [cytosol] + ATP [cytosol] + Thiamin [extracellular] => ADP [cytosol] + Phosphate [cytosol] + H+ [cytosol] + Thiamin [cytosol]
   Genes: (LA_S10_assembly.RAST.CDS.1972 or LA_S10_assembly.RAST.CDS.1972_mRNA) and (LA_S10_assembly.RAST.CDS.1971 or LA_S10_assembly.RAST.CDS.1971_mRNA) and (LA_S10_assembly.RAST.CDS.1973 or LA_S10_assembly.RAST.CDS.1973_mRNA)

125. PHEt6, EC 2.A.3.1.-
   L-Phenylalanine [extracellular] + H+ [extracellular] <=> L-Phenylalanine [cytosol] + H+ [cytosol]
   Genes: ((LA_S10_assembly.RAST.CDS.978 or LA_S10_assembly.RAST.CDS.978_mRNA) and (LA_S10_assembly.RAST.CDS.1928 or LA_S10_assembly.RAST.CDS.1928_mRNA)) or (LA_S10_assembly.RAST.CDS.1928 or LA_S10_assembly.RAST.CDS.1928_mRNA)

126. Maltose permease MAL31, EC 2.A.56.-.-
   H+ [extracellular] + L-Malate [extracellular] <=> H+ [cytosol] + L-Malate [cytosol]
   Genes: (LA_S10_assembly.RAST.CDS.1454 or LA_S10_assembly.RAST.CDS.1454_mRNA) or (LA_S10_assembly.RAST.CDS.3766 or LA_S10_assembly.RAST.CDS.3766_mRNA)

127. Fucose 1-phosphate transport via phosphate antiport
   2 Phosphate [cytosol] + L-Fucose 1-phosphate [extracellular] <=> 2 Phosphate [extracellular] + L-Fucose 1-phosphate [cytosol]
   Genes: LA_S10_assembly.RAST.CDS.3393 or LA_S10_assembly.RAST.CDS.3393_mRNA

128. adenine transport in via proton symport
   H+ [extracellular] + Adenine [extracellular] <=> H+ [cytosol] + Adenine [cytosol]
   Genes: (LA_S10_assembly.RAST.CDS.2613 or LA_S10_assembly.RAST.CDS.2613_mRNA) or (LA_S10_assembly.RAST.CDS.3430 or LA_S10_assembly.RAST.CDS.3430_mRNA)

129. L-cystine transport via ABC system, EC 3.A.1.3.-
   H2O [cytosol] + ATP [cytosol] + L-Cystine [extracellular] => ADP [cytosol] + Phosphate [cytosol] + H+ [cytosol] + L-Cystine [cytosol]
   Genes: (LA_S10_assembly.RAST.CDS.1424 or LA_S10_assembly.RAST.CDS.1424_mRNA) and (LA_S10_assembly.RAST.CDS.1427 or LA_S10_assembly.RAST.CDS.1427_mRNA) and (LA_S10_assembly.RAST.CDS.1426 or LA_S10_assembly.RAST.CDS.1426_mRNA)

130. Reduced glutathione via ABC system (periplasm), EC 7.4.2.i
   H2O [cytosol] + ATP [cytosol] + GSH [extracellular] => ADP [cytosol] + Phosphate [cytosol] + GSH [cytosol] + H+ [cytosol]
   Genes: LA_S10_assembly.RAST.CDS.699 and LA_S10_assembly.RAST.CDS.698 and LA_S10_assembly.RAST.CDS.700 and LA_S10_assembly.RAST.CDS.701

131. Adenosylcobalamin transport via ABC system (periplasm), EC 3.6.3.33
   H2O [cytosol] + ATP [cytosol] + Calomide [extracellular] => ADP [cytosol] + Phosphate [cytosol] + H+ [cytosol] + Calomide [cytosol]
   Genes: LA_S10_assembly.RAST.CDS.307 and LA_S10_assembly.RAST.CDS.309 and LA_S10_assembly.RAST.CDS.1888

132. D-alanyl-D-alanine (DalaDala) transport via ABC system (periplasm), EC 3.6.3.23
   H2O [cytosol] + ATP [cytosol] + Ala-Ala [extracellular] => ADP [cytosol] + Phosphate [cytosol] + H+ [cytosol] + Ala-Ala [cytosol]
   Genes: LA_S10_assembly.RAST.CDS.3240 and LA_S10_assembly.RAST.CDS.3244 and LA_S10_assembly.RAST.CDS.3241 and LA_S10_assembly.RAST.CDS.3243 and LA_S10_assembly.RAST.CDS.3242

133. N-acetylmuramate transport via PEP:Pyr PTS (periplasm)
   Phosphoenolpyruvate [cytosol] + N-Acetylmuramate [extracellular] => Pyruvate [cytosol] + MurNAc 6-phosphate [cytosol]
   Genes: LA_S10_assembly.RAST.CDS.2570 and LA_S10_assembly.RAST.CDS.2570

134. Transport of 4 hydroxybenzoate
   H+ [extracellular] + 4-Hydroxybenzoate [cytosol] <=> H+ [cytosol] + 4-Hydroxybenzoate [extracellular]
   Genes: (LA_S10_assembly.RAST.CDS.2961 or LA_S10_assembly.RAST.CDS.2961_mRNA) and (LA_S10_assembly.RAST.CDS.2962 or LA_S10_assembly.RAST.CDS.2962_mRNA)

135. iron (II) transport via diffusion (extracellular to periplasm)
   Fe2+ [cytosol] <=> Fe2+ [extracellular]
   Genes: (LA_S10_assembly.RAST.CDS.3534 or LA_S10_assembly.RAST.CDS.3534_mRNA) or (LA_S10_assembly.RAST.CDS.497 or LA_S10_assembly.RAST.CDS.497_mRNA)

136. NAD(P) transhydrogenase (periplasm), EC 1.6.1.1
   NADH [cytosol] + NADP [cytosol] + 2 H+ [extracellular] => NAD [cytosol] + NADPH [cytosol] + 2 H+ [cytosol]
   Genes: LA_S10_assembly.RAST.CDS.180 and LA_S10_assembly.RAST.CDS.180 and (LA_S10_assembly.RAST.CDS.179 or LA_S10_assembly.RAST.CDS.179_mRNA) and (LA_S10_assembly.RAST.CDS.3796 or LA_S10_assembly.RAST.CDS.3796_mRNA)

137. Glucose dehydrogenase (ubiquinone-8 as acceptor) (periplasm)
   H2O [cytosol] + D-Glucose [cytosol] + Ubiquinone-8 [extracellular] => H+ [cytosol] + GLCN [cytosol] + Ubiquinol-8 [extracellular]
   Genes: (LA_S10_assembly.RAST.CDS.696 or LA_S10_assembly.RAST.CDS.696_mRNA) or (LA_S10_assembly.RAST.CDS.1914 or LA_S10_assembly.RAST.CDS.1914_mRNA)

138. deoxyuridine transport in via proton symport (periplasm)
   H+ [extracellular] + Deoxyuridine [extracellular] <=> H+ [cytosol] + Deoxyuridine [cytosol]
   Genes: LA_S10_assembly.RAST.CDS.2613 or LA_S10_assembly.RAST.CDS.2613_mRNA

139. K plus importing ATPase, EC 3.6.3.10, 3.6.3.12, 7.2.2.d
   H2O [cytosol] + ATP [cytosol] + K+ [extracellular] => ADP [cytosol] + Phosphate [cytosol] + H+ [cytosol] + K+ [cytosol]
   Genes: LA_S10_assembly.RAST.CDS.817 and LA_S10_assembly.RAST.CDS.816 and LA_S10_assembly.RAST.CDS.818

140. Cob(1)alamin transport via ABC system (periplasm), EC 3.6.3.33
   H2O [cytosol] + ATP [cytosol] + Cbl [extracellular] => ADP [cytosol] + Phosphate [cytosol] + H+ [cytosol] + Cbl [cytosol]
   Genes: LA_S10_assembly.RAST.CDS.307 and LA_S10_assembly.RAST.CDS.1888 and LA_S10_assembly.RAST.CDS.309 and (LA_S10_assembly.RAST.CDS.3792 or LA_S10_assembly.RAST.CDS.3792_mRNA)

141. deoxyinosine transport in via proton symport (periplasm)
   H+ [extracellular] + Deoxyinosine [extracellular] <=> H+ [cytosol] + Deoxyinosine [cytosol]
   Genes: LA_S10_assembly.RAST.CDS.2613 or LA_S10_assembly.RAST.CDS.2613_mRNA

142. deoxyguanosine transport in via proton symport (periplasm)
   H+ [extracellular] + Deoxyguanosine [extracellular] <=> H+ [cytosol] + Deoxyguanosine [cytosol]
   Genes: LA_S10_assembly.RAST.CDS.2613 or LA_S10_assembly.RAST.CDS.2613_mRNA

143. maltohexaose transport via ABC system (periplasm)
   H2O [cytosol] + ATP [cytosol] + Maltohexaose [extracellular] => ADP [cytosol] + Phosphate [cytosol] + H+ [cytosol] + Maltohexaose [cytosol]
   Genes: (LA_S10_assembly.RAST.CDS.3684 or LA_S10_assembly.RAST.CDS.3684_mRNA) and (LA_S10_assembly.RAST.CDS.3683 or LA_S10_assembly.RAST.CDS.3683_mRNA)

144. hydrogenase (ubiquinone-8: 2 protons) (periplasm), EC 1.18.99.1
   2 H+ [cytosol] + H2 [cytosol] + Ubiquinone-8 [cytosol] => 2 H+ [extracellular] + Ubiquinol-8 [cytosol]
   Genes: (LA_S10_assembly.RAST.CDS.2796 or LA_S10_assembly.RAST.CDS.2796_mRNA) and (LA_S10_assembly.RAST.CDS.2794 or LA_S10_assembly.RAST.CDS.2794_mRNA) and (LA_S10_assembly.RAST.CDS.1741 or LA_S10_assembly.RAST.CDS.1741_mRNA or LA_S10_assembly.RAST.CDS.2861 or LA_S10_assembly.RAST.CDS.2861_mRNA or LA_S10_assembly.RAST.CDS.796 or LA_S10_assembly.RAST.CDS.796_mRNA) and (LA_S10_assembly.RAST.CDS.2797 or LA_S10_assembly.RAST.CDS.2797_mRNA) and (LA_S10_assembly.RAST.CDS.2795 or LA_S10_assembly.RAST.CDS.2795_mRNA) and (LA_S10_assembly.RAST.CDS.2798 or LA_S10_assembly.RAST.CDS.2798_mRNA) and (LA_S10_assembly.RAST.CDS.2793 or LA_S10_assembly.RAST.CDS.2793_mRNA)

145. Dimethyl sulfoxide reductase (Menaquinol 8) (periplasm)
   DMSO [extracellular] + Menaquinol 8 [cytosol] => H2O [extracellular] + Methyl sulfide [extracellular] + Menaquinone 8 [cytosol]
   Genes: LA_S10_assembly.RAST.CDS.633 and LA_S10_assembly.RAST.CDS.632 and LA_S10_assembly.RAST.CDS.631

146. Dimethyl sulfide transport via diffusion (extracellular to periplasm)
   Methyl sulfide [cytosol] <=> Methyl sulfide [extracellular]
   Genes: unknown gene

147. shikimate transport in via proton symport (periplasm)
   H+ [extracellular] + Shikimate [extracellular] <=> H+ [cytosol] + Shikimate [cytosol]
   Genes: LA_S10_assembly.RAST.CDS.1360 or LA_S10_assembly.RAST.CDS.1360_mRNA

148. Chlorideproton antiport
   H+ [cytosol] + 2 Cl- [extracellular] <=> H+ [extracellular] + 2 Cl- [cytosol]
   Genes: LA_S10_assembly.RAST.CDS.1891 or LA_S10_assembly.RAST.CDS.1891_mRNA

149. NMN permease (periplasm)
   Nicotinamide ribonucleotide [extracellular] <=> Nicotinamide ribonucleotide [cytosol]
   Genes: LA_S10_assembly.RAST.CDS.784 or LA_S10_assembly.RAST.CDS.784_mRNA

150. Pantothenate sodium symporter (periplasm)
   PAN [extracellular] + Na+ [extracellular] <=> PAN [cytosol] + Na+ [cytosol]
   Genes: LA_S10_assembly.RAST.CDS.2943 or LA_S10_assembly.RAST.CDS.2943_mRNA

151. Lactose transport via proton symport (periplasm)
   H+ [extracellular] + LACT [extracellular] <=> H+ [cytosol] + LACT [cytosol]
   Genes: LA_S10_assembly.RAST.CDS.3849 or LA_S10_assembly.RAST.CDS.3849_mRNA

152. chloride (Cl-1) transport via diffusion (extracellular to periplasm)
   Cl- [extracellular] => Cl- [cytosol]
   Genes: LA_S10_assembly.RAST.CDS.2011 or LA_S10_assembly.RAST.CDS.2011_mRNA or LA_S10_assembly.RAST.CDS.2443 or LA_S10_assembly.RAST.CDS.2443_mRNA or LA_S10_assembly.RAST.CDS.3912 or LA_S10_assembly.RAST.CDS.3912_mRNA

153. D-galactonate transport via proton symport (periplasm)
   H+ [extracellular] + D-Galactonate [extracellular] <=> H+ [cytosol] + D-Galactonate [cytosol]
   Genes: LA_S10_assembly.RAST.CDS.3411 or LA_S10_assembly.RAST.CDS.3411_mRNA

154. 3-phenylpropionate transport via proton symport, reversible (periplasm)
   H+ [extracellular] + Phenylpropanoate [extracellular] <=> H+ [cytosol] + Phenylpropanoate [cytosol]
   Genes: LA_S10_assembly.RAST.CDS.2557 or LA_S10_assembly.RAST.CDS.2557_mRNA

155. Mercury (Hg+2) ABC transporter (periplasm)
   H2O [cytosol] + ATP [cytosol] + Hg2+ [cytosol] => ADP [cytosol] + Phosphate [cytosol] + H+ [cytosol] + Hg2+ [extracellular]
   Genes: LA_S10_assembly.RAST.CDS.1021 or LA_S10_assembly.RAST.CDS.3575

156. enterochelin transport (secretion)
   H+ [extracellular] + Enterobactin [cytosol] <=> H+ [cytosol] + Enterobactin [extracellular]
   Genes: LA_S10_assembly.RAST.CDS.909 or LA_S10_assembly.RAST.CDS.909_mRNA

157. Na+/Propionate symporter (periplasm)
   Propionate [extracellular] + Na+ [extracellular] <=> Propionate [cytosol] + Na+ [cytosol]
   Genes: LA_S10_assembly.RAST.CDS.500

158. L-homoserineserine efflux via proton symport
   H+ [extracellular] + L-Homoserine [cytosol] => H+ [cytosol] + L-Homoserine [extracellular]
   Genes: LA_S10_assembly.RAST.CDS.724 or LA_S10_assembly.RAST.CDS.724_mRNA

159. Tetrathionate transport in via proton symport
   H+ [extracellular] + Tetrathionate [extracellular] <=> H+ [cytosol] + Tetrathionate [cytosol]
   Genes: unknown gene

160. Methane Transport
   Methane [extracellular] <=> Methane [cytosol]
   Genes: unknown gene

161. ATP phosphohydrolase ferric ion transporting, EC 3.6.3.30, 7.2.2.e
   H2O [cytosol] + ATP [cytosol] + fe3 [extracellular] => ADP [cytosol] + Phosphate [cytosol] + H+ [cytosol] + fe3 [cytosol]
   Genes: unknown gene

162. O2 transport via diffusion
   O2 [extracellular] => O2 [cytosol]
   Genes: unknown gene

163. R butanediol transport
   BDOH [cytosol] <=> BDOH [extracellular]
   Genes: unknown gene

164. Methanol diffusion
   Methanol [extracellular] <=> Methanol [cytosol]
   Genes: unknown gene

165. CO2 transporter via diffusion
   CO2 [extracellular] <=> CO2 [cytosol]
   Genes: unknown gene

166. ethanol transport via diffusion (extracellular to periplasm)
   Ethanol [cytosol] <=> Ethanol [extracellular]
   Genes: unknown gene

167. acetaldehyde transport via diffusion (extracellular to periplasm)
   Acetaldehyde [cytosol] <=> Acetaldehyde [extracellular]
   Genes: unknown gene

168. nitric oxide transport via diffusion (extracellular to periplasm)
   NO [cytosol] <=> NO [extracellular]
   Genes: unknown gene

169. hydrogen transport via diffusion (extracellular to periplasm)
   H2 [cytosol] <=> H2 [extracellular]
   Genes: unknown gene

170. nitrious oxide transport via diffusion (extracellular to periplasm)
   Nitrous oxide [cytosol] <=> Nitrous oxide [extracellular]
   Genes: unknown gene

171. D-lactate transport via proton symport (periplasm)
   H+ [extracellular] + D-Lactate [extracellular] <=> H+ [cytosol] + D-Lactate [cytosol]
   Genes: unknown gene

172. (R)-Propane-1,2-diol transport via diffusion (extracellular to periplasm)
   (R)-1,2-Propanediol [cytosol] <=> (R)-1,2-Propanediol [extracellular]
   Genes: unknown gene

173. h2s transport (periplasm)
   H2S [cytosol] <=> H2S [extracellular]
   Genes: unknown gene

174. sulfite transport via diffusion (extracellular to periplasm)
   Sulfite [cytosol] <=> Sulfite [extracellular]
   Genes: unknown gene

175. Glycoaldehydye reversible transport
   Glycolaldehyde [cytosol] => Glycolaldehyde [extracellular]
   Genes: unknown gene

176. Transport of succinate extracellular, EC 2.A.56.-.-
   Succinate [extracellular] + H+ [extracellular] <=> Succinate [cytosol] + H+ [cytosol]
   Genes: (LA_S10_assembly.RAST.CDS.3591 or LA_S10_assembly.RAST.CDS.3591_mRNA) or (LA_S10_assembly.RAST.CDS.1454 or LA_S10_assembly.RAST.CDS.1454_mRNA) or (LA_S10_assembly.RAST.CDS.877 or LA_S10_assembly.RAST.CDS.877_mRNA) or (LA_S10_assembly.RAST.CDS.3766 or LA_S10_assembly.RAST.CDS.3766_mRNA) or (LA_S10_assembly.RAST.CDS.2010 or LA_S10_assembly.RAST.CDS.2010_mRNA) or (LA_S10_assembly.RAST.CDS.3641 or LA_S10_assembly.RAST.CDS.3641_mRNA)

177. Citrate transport via succinate antiport (periplasm)
   Succinate [cytosol] + Citrate [extracellular] <=> Succinate [extracellular] + Citrate [cytosol]
   Genes: LA_S10_assembly.RAST.CDS.1373 or LA_S10_assembly.RAST.CDS.1373_mRNA

178. Succintate transport via proton symport (3 H)
   Succinate [extracellular] + 3 H+ [extracellular] => Succinate [cytosol] + 3 H+ [cytosol]
   Genes: (LA_S10_assembly.RAST.CDS.3766 or LA_S10_assembly.RAST.CDS.3766_mRNA) and (LA_S10_assembly.RAST.CDS.1454 or LA_S10_assembly.RAST.CDS.1454_mRNA)

179. THRt2
   H+ [extracellular] + L-Threonine [extracellular] <=> H+ [cytosol] + L-Threonine [cytosol]
   Genes: LA_S10_assembly.RAST.CDS.3067 or LA_S10_assembly.RAST.CDS.3067_mRNA

180. L-threonine efflux transport via proton antiport (periplasm)
   H+ [extracellular] + L-Threonine [cytosol] => H+ [cytosol] + L-Threonine [extracellular]
   Genes: LA_S10_assembly.RAST.CDS.724 or LA_S10_assembly.RAST.CDS.724_mRNA

181. Na plus Proline L symporter
   L-Proline [extracellular] + Na+ [extracellular] <=> L-Proline [cytosol] + Na+ [cytosol]
   Genes: LA_S10_assembly.RAST.CDS.500

182. L-proline transport in via proton symport
   H+ [extracellular] + L-Proline [extracellular] <=> H+ [cytosol] + L-Proline [cytosol]
   Genes: (LA_S10_assembly.RAST.CDS.2015 or LA_S10_assembly.RAST.CDS.2015_mRNA or LA_S10_assembly.RAST.CDS.3758 or LA_S10_assembly.RAST.CDS.3758_mRNA) or (LA_S10_assembly.RAST.CDS.1118 or LA_S10_assembly.RAST.CDS.1118_mRNA)

183. L-proline transport via diffusion (extracellular to periplasm)
   L-Proline [cytosol] => L-Proline [extracellular]
   Genes: LA_S10_assembly.RAST.CDS.2015 or LA_S10_assembly.RAST.CDS.2015_mRNA or LA_S10_assembly.RAST.CDS.3758 or LA_S10_assembly.RAST.CDS.3758_mRNA

184. nonpolar amino acid transporting ATPase, EC 3.6.3.22
   H2O [cytosol] + ATP [cytosol] + L-Proline [extracellular] => ADP [cytosol] + Phosphate [cytosol] + H+ [cytosol] + L-Proline [cytosol]
   Genes: LA_S10_assembly.RAST.CDS.2831 and LA_S10_assembly.RAST.CDS.2830 and LA_S10_assembly.RAST.CDS.2832

185. copper transport out via proton antiport
   Cu2+ [cytosol] + H+ [extracellular] => Cu2+ [extracellular] + H+ [cytosol]
   Genes: (LA_S10_assembly.RAST.CDS.872 or LA_S10_assembly.RAST.CDS.872_mRNA) and (LA_S10_assembly.RAST.CDS.873 or LA_S10_assembly.RAST.CDS.873_mRNA) and (LA_S10_assembly.RAST.CDS.874 or LA_S10_assembly.RAST.CDS.874_mRNA)

186. Copper transport via ABC system
   H2O [cytosol] + ATP [cytosol] + Cu2+ [extracellular] => ADP [cytosol] + Phosphate [cytosol] + Cu2+ [cytosol] + H+ [cytosol]
   Genes: LA_S10_assembly.RAST.CDS.1021 or LA_S10_assembly.RAST.CDS.3575

187. Copper transporting ATPase, EC 3.6.3.-, 3.6.3.4, 3.A.3.-.-
   H2O [cytosol] + ATP [cytosol] + Cu2+ [cytosol] => ADP [cytosol] + Phosphate [cytosol] + Cu2+ [extracellular] + H+ [cytosol]
   Genes: LA_S10_assembly.RAST.CDS.1021 or LA_S10_assembly.RAST.CDS.3575

188. nonpolar amino acid transporting ATPase, EC 3.6.3.22
   H2O [cytosol] + ATP [cytosol] + L-Leucine [extracellular] => ADP [cytosol] + Phosphate [cytosol] + H+ [cytosol] + L-Leucine [cytosol]
   Genes: (LA_S10_assembly.RAST.CDS.3561 or LA_S10_assembly.RAST.CDS.3561_mRNA) and (LA_S10_assembly.RAST.CDS.3559 or LA_S10_assembly.RAST.CDS.3559_mRNA) and (LA_S10_assembly.RAST.CDS.3558 or LA_S10_assembly.RAST.CDS.3558_mRNA) and (LA_S10_assembly.RAST.CDS.3565 or LA_S10_assembly.RAST.CDS.3565_mRNA) and (LA_S10_assembly.RAST.CDS.3560 or LA_S10_assembly.RAST.CDS.3560_mRNA) and (LA_S10_assembly.RAST.CDS.3562 or LA_S10_assembly.RAST.CDS.3562_mRNA)

189. L-leucine transport in via proton antiport (vacuolar)
   H+ [extracellular] + L-Leucine [cytosol] <=> H+ [cytosol] + L-Leucine [extracellular]
   Genes: LA_S10_assembly.RAST.CDS.3770 or LA_S10_assembly.RAST.CDS.3770_mRNA

190. nonpolar amino acid transporting ATPase, EC 3.6.3.22
   H2O [cytosol] + ATP [cytosol] + L-Methionine [extracellular] => ADP [cytosol] + Phosphate [cytosol] + L-Methionine [cytosol] + H+ [cytosol]
   Genes: (LA_S10_assembly.RAST.CDS.1009 or LA_S10_assembly.RAST.CDS.1009_mRNA or LA_S10_assembly.RAST.CDS.1850 or LA_S10_assembly.RAST.CDS.1850_mRNA or LA_S10_assembly.RAST.CDS.266 or LA_S10_assembly.RAST.CDS.266_mRNA) and (LA_S10_assembly.RAST.CDS.1010 or LA_S10_assembly.RAST.CDS.1849 or LA_S10_assembly.RAST.CDS.267) and (LA_S10_assembly.RAST.CDS.1011 or LA_S10_assembly.RAST.CDS.1011_mRNA or LA_S10_assembly.RAST.CDS.1851 or LA_S10_assembly.RAST.CDS.1851_mRNA or LA_S10_assembly.RAST.CDS.265 or LA_S10_assembly.RAST.CDS.265_mRNA)

191. L-methionine transport out via proton antiport
   L-Methionine [cytosol] + H+ [extracellular] <=> L-Methionine [extracellular] + H+ [cytosol]
   Genes: LA_S10_assembly.RAST.CDS.3770 or LA_S10_assembly.RAST.CDS.3770_mRNA

192. zinc transport via ABC system, EC 3.A.1.15.-, 7.2.2.s
   H2O [cytosol] + ATP [cytosol] + Zn2+ [extracellular] => ADP [cytosol] + Phosphate [cytosol] + Zn2+ [cytosol] + H+ [cytosol]
   Genes: (LA_S10_assembly.RAST.CDS.1504 or LA_S10_assembly.RAST.CDS.1504_mRNA or LA_S10_assembly.RAST.CDS.2813 or LA_S10_assembly.RAST.CDS.2813_mRNA) and (LA_S10_assembly.RAST.CDS.1505 or LA_S10_assembly.RAST.CDS.1505_mRNA or LA_S10_assembly.RAST.CDS.2812 or LA_S10_assembly.RAST.CDS.2812_mRNA) and (LA_S10_assembly.RAST.CDS.1506 or LA_S10_assembly.RAST.CDS.1506_mRNA or LA_S10_assembly.RAST.CDS.2814 or LA_S10_assembly.RAST.CDS.2814_mRNA)

193. ZN2t4
   Zn2+ [cytosol] + H+ [extracellular] + K+ [extracellular] <=> Zn2+ [extracellular] + H+ [cytosol] + K+ [cytosol]
   Genes: LA_S10_assembly.RAST.CDS.783 or LA_S10_assembly.RAST.CDS.783_mRNA

194. Zn2+:proton symport
   Zn2+ [extracellular] + H+ [extracellular] => Zn2+ [cytosol] + H+ [cytosol]
   Genes: LA_S10_assembly.RAST.CDS.3140 or LA_S10_assembly.RAST.CDS.3140_mRNA

195. spermidine transport via ABC system, EC 3.6.3.31
   H2O [cytosol] + ATP [cytosol] + Spermidine [extracellular] => ADP [cytosol] + Phosphate [cytosol] + H+ [cytosol] + Spermidine [cytosol]
   Genes: (LA_S10_assembly.RAST.CDS.401 or LA_S10_assembly.RAST.CDS.401_mRNA) and (LA_S10_assembly.RAST.CDS.400 or LA_S10_assembly.RAST.CDS.400_mRNA) and (LA_S10_assembly.RAST.CDS.403 or LA_S10_assembly.RAST.CDS.403_mRNA) and (LA_S10_assembly.RAST.CDS.676 or LA_S10_assembly.RAST.CDS.676_mRNA) and (LA_S10_assembly.RAST.CDS.677 or LA_S10_assembly.RAST.CDS.677_mRNA) and (LA_S10_assembly.RAST.CDS.402 or LA_S10_assembly.RAST.CDS.402_mRNA) and (LA_S10_assembly.RAST.CDS.678 or LA_S10_assembly.RAST.CDS.678_mRNA)

196. spermidine transport in via proton antiport
   H+ [extracellular] + Spermidine [cytosol] => H+ [cytosol] + Spermidine [extracellular]
   Genes: (LA_S10_assembly.RAST.CDS.74 or LA_S10_assembly.RAST.CDS.74_mRNA) or (LA_S10_assembly.RAST.CDS.75 or LA_S10_assembly.RAST.CDS.75_mRNA)

197. ATP phosphohydrolase polar amino acid importing, EC 3.6.3.21
   H2O [cytosol] + ATP [cytosol] + L-Lysine [extracellular] => ADP [cytosol] + Phosphate [cytosol] + L-Lysine [cytosol] + H+ [cytosol]
   Genes: (LA_S10_assembly.RAST.CDS.2402 or LA_S10_assembly.RAST.CDS.2402_mRNA) or ((LA_S10_assembly.RAST.CDS.2399 or LA_S10_assembly.RAST.CDS.2399_mRNA) and (LA_S10_assembly.RAST.CDS.2398 or LA_S10_assembly.RAST.CDS.2398_mRNA) and (LA_S10_assembly.RAST.CDS.2400 or LA_S10_assembly.RAST.CDS.2400_mRNA) and (LA_S10_assembly.RAST.CDS.2401 or LA_S10_assembly.RAST.CDS.2401_mRNA))

198. L lysine transport out via proton antiport reversible
   L-Lysine [cytosol] + H+ [extracellular] => L-Lysine [extracellular] + H+ [cytosol]
   Genes: (LA_S10_assembly.RAST.CDS.3762 or LA_S10_assembly.RAST.CDS.3762_mRNA) or (LA_S10_assembly.RAST.CDS.654 or LA_S10_assembly.RAST.CDS.654_mRNA)

199. L-lysine transport in via proton symport (periplasm)
   L-Lysine [extracellular] + H+ [extracellular] <=> L-Lysine [cytosol] + H+ [cytosol]
   Genes: LA_S10_assembly.RAST.CDS.2298 or LA_S10_assembly.RAST.CDS.2298_mRNA

200. Cobalt-ABC transport
   H2O [cytosol] + ATP [cytosol] + Co2+ [extracellular] => ADP [cytosol] + Phosphate [cytosol] + H+ [cytosol] + Co2+ [cytosol]
   Genes: LA_S10_assembly.RAST.CDS.2785 and LA_S10_assembly.RAST.CDS.2783 and LA_S10_assembly.RAST.CDS.2784

201. cobalt (Co+2) transport via diffusion (extracellular to periplasm)
   Co2+ [cytosol] <=> Co2+ [extracellular]
   Genes: LA_S10_assembly.RAST.CDS.3925 or LA_S10_assembly.RAST.CDS.3925_mRNA

202. thiosulfate transport via ABC system, EC 3.6.3.25, 7.3.2.d
   H2O [cytosol] + ATP [cytosol] + H2S2O3 [extracellular] => ADP [cytosol] + Phosphate [cytosol] + H+ [cytosol] + H2S2O3 [cytosol]
   Genes: (LA_S10_assembly.RAST.CDS.2469 or LA_S10_assembly.RAST.CDS.2469_mRNA) and (LA_S10_assembly.RAST.CDS.2472 or LA_S10_assembly.RAST.CDS.2472_mRNA)

203. thiosulfate transport via diffusion (extracellular to periplasm)
   H2S2O3 [cytosol] <=> H2S2O3 [extracellular]
   Genes: unknown gene

204. nonpolar amino acid transporting ATPase, EC 3.6.3.22
   H2O [cytosol] + ATP [cytosol] + L-Isoleucine [extracellular] => ADP [cytosol] + Phosphate [cytosol] + H+ [cytosol] + L-Isoleucine [cytosol]
   Genes: (LA_S10_assembly.RAST.CDS.3561 or LA_S10_assembly.RAST.CDS.3561_mRNA) and (LA_S10_assembly.RAST.CDS.3559 or LA_S10_assembly.RAST.CDS.3559_mRNA) and (LA_S10_assembly.RAST.CDS.3558 or LA_S10_assembly.RAST.CDS.3558_mRNA) and (LA_S10_assembly.RAST.CDS.3565 or LA_S10_assembly.RAST.CDS.3565_mRNA) and (LA_S10_assembly.RAST.CDS.3560 or LA_S10_assembly.RAST.CDS.3560_mRNA)

205. L-isoleucine transport in via proton antiport (vacuolar)
   H+ [extracellular] + L-Isoleucine [cytosol] <=> H+ [cytosol] + L-Isoleucine [extracellular]
   Genes: LA_S10_assembly.RAST.CDS.3770 or LA_S10_assembly.RAST.CDS.3770_mRNA

206. nonpolar amino acid transporting ATPase, EC 3.6.3.22
   H2O [cytosol] + ATP [cytosol] + L-Valine [extracellular] => ADP [cytosol] + Phosphate [cytosol] + H+ [cytosol] + L-Valine [cytosol]
   Genes: (LA_S10_assembly.RAST.CDS.3561 or LA_S10_assembly.RAST.CDS.3561_mRNA) and (LA_S10_assembly.RAST.CDS.3559 or LA_S10_assembly.RAST.CDS.3559_mRNA) and (LA_S10_assembly.RAST.CDS.3558 or LA_S10_assembly.RAST.CDS.3558_mRNA) and (LA_S10_assembly.RAST.CDS.3565 or LA_S10_assembly.RAST.CDS.3565_mRNA) and (LA_S10_assembly.RAST.CDS.3560 or LA_S10_assembly.RAST.CDS.3560_mRNA)

207. L-valine:proton antiport
   H+ [extracellular] + L-Valine [cytosol] <=> H+ [cytosol] + L-Valine [extracellular]
   Genes: LA_S10_assembly.RAST.CDS.3770 or LA_S10_assembly.RAST.CDS.3770_mRNA

208. cytochrome-bd oxidase (2 protons translocated)
   0.5 O2 [cytosol] + 4 H+ [cytosol] + cytochrome-bo-red [cytosol] => H2O [cytosol] + 2 H+ [extracellular] + cytochrome-bo-ox [cytosol]
   Genes: (LA_S10_assembly.RAST.CDS.1089 or LA_S10_assembly.RAST.CDS.1089_mRNA) and (LA_S10_assembly.RAST.CDS.1092 or LA_S10_assembly.RAST.CDS.1092_mRNA) and (LA_S10_assembly.RAST.CDS.1091 or LA_S10_assembly.RAST.CDS.1091_mRNA) and (LA_S10_assembly.RAST.CDS.1090 or LA_S10_assembly.RAST.CDS.1090_mRNA)

209. cytochrome-bo reductase (ubiquinol: 2 protons)
   Ubiquinol-8 [cytosol] + cytochrome-bo-ox [cytosol] => 2 H+ [extracellular] + Ubiquinone-8 [cytosol] + cytochrome-bo-red [cytosol]
   Genes: (LA_S10_assembly.RAST.CDS.1089 or LA_S10_assembly.RAST.CDS.1089_mRNA) and (LA_S10_assembly.RAST.CDS.1092 or LA_S10_assembly.RAST.CDS.1092_mRNA) and (LA_S10_assembly.RAST.CDS.1091 or LA_S10_assembly.RAST.CDS.1091_mRNA) and (LA_S10_assembly.RAST.CDS.1090 or LA_S10_assembly.RAST.CDS.1090_mRNA)

210. cytochrome-bd oxidase (2 protons translocated)
   0.5 O2 [cytosol] + 4 H+ [cytosol] + cytochrome-bd-red [cytosol] => H2O [cytosol] + 2 H+ [extracellular] + cytochrome-bd-ox [cytosol]
   Genes: (LA_S10_assembly.RAST.CDS.1740 or LA_S10_assembly.RAST.CDS.1740_mRNA or LA_S10_assembly.RAST.CDS.2860 or LA_S10_assembly.RAST.CDS.2860_mRNA or LA_S10_assembly.RAST.CDS.795 or LA_S10_assembly.RAST.CDS.795_mRNA) and (LA_S10_assembly.RAST.CDS.1741 or LA_S10_assembly.RAST.CDS.1741_mRNA or LA_S10_assembly.RAST.CDS.2861 or LA_S10_assembly.RAST.CDS.2861_mRNA or LA_S10_assembly.RAST.CDS.796 or LA_S10_assembly.RAST.CDS.796_mRNA)

211. cytochrome-bd reductase (ubiquinol: 2 protons)
   Ubiquinol-8 [cytosol] + cytochrome-bd-ox [cytosol] => 2 H+ [extracellular] + Ubiquinone-8 [cytosol] + cytochrome-bd-red [cytosol]
   Genes: (LA_S10_assembly.RAST.CDS.1740 or LA_S10_assembly.RAST.CDS.1740_mRNA or LA_S10_assembly.RAST.CDS.2860 or LA_S10_assembly.RAST.CDS.2860_mRNA or LA_S10_assembly.RAST.CDS.795 or LA_S10_assembly.RAST.CDS.795_mRNA) and (LA_S10_assembly.RAST.CDS.1741 or LA_S10_assembly.RAST.CDS.1741_mRNA or LA_S10_assembly.RAST.CDS.2861 or LA_S10_assembly.RAST.CDS.2861_mRNA or LA_S10_assembly.RAST.CDS.796 or LA_S10_assembly.RAST.CDS.796_mRNA)

212. cytochrome-bd reductase (menaquinol: 2 protons)
   Menaquinol 8 [cytosol] + cytochrome-bd-ox [cytosol] => 2 H+ [extracellular] + Menaquinone 8 [cytosol] + cytochrome-bd-red [cytosol]
   Genes: (LA_S10_assembly.RAST.CDS.1740 or LA_S10_assembly.RAST.CDS.1740_mRNA or LA_S10_assembly.RAST.CDS.2860 or LA_S10_assembly.RAST.CDS.2860_mRNA or LA_S10_assembly.RAST.CDS.795 or LA_S10_assembly.RAST.CDS.795_mRNA) and (LA_S10_assembly.RAST.CDS.1741 or LA_S10_assembly.RAST.CDS.1741_mRNA or LA_S10_assembly.RAST.CDS.2861 or LA_S10_assembly.RAST.CDS.2861_mRNA or LA_S10_assembly.RAST.CDS.796 or LA_S10_assembly.RAST.CDS.796_mRNA)

Subsystem: Transport